One subsystem of Carnobacterium_maltaromaticum_A41_bc85_testmultiplegenomes (TheMEMOLab/SalmonMicrobialGenomeAtlas_SMGA), a genome-scale metabolic model of Carnobacterium maltaromaticum: 4 reactions and 12 genes.
The model file names no subsystems; reactions are grouped by the subsystem or pathway that their identifiers have in BiGG, VMH, KEGG or MetaCyc, so a group may be only a fragment of its pathway.

1. D mannose 6 phosphate 1 6 phosphomutase, EC 5.4.2.8
   D-Mannose 6-phosphate ⇌ D-Mannose 1-phosphate  (cytosol)
   Genes: Carnobacterium_maltaromaticum_A41_bc85__testmultiplegenomes.RAST.CDS.1316 or Carnobacterium_maltaromaticum_A41_bc85__testmultiplegenomes.RAST.CDS.3067

2. ATP D fructose 1 phosphate 6 phosphotransferase, EC 2.7.1.56
   ATP + D-Fructose 1-phosphate → ADP + H+ + D-Fructose 1,6-bisphosphate  (cytosol)
   Genes: (Carnobacterium_maltaromaticum_A41_bc85__testmultiplegenomes.RAST.CDS.2805 or Carnobacterium_maltaromaticum_A41_bc85__testmultiplegenomes.RAST.CDS.142 or Carnobacterium_maltaromaticum_A41_bc85__testmultiplegenomes.RAST.CDS.2806) and (Carnobacterium_maltaromaticum_A41_bc85__testmultiplegenomes.RAST.CDS.2337 or Carnobacterium_maltaromaticum_A41_bc85__testmultiplegenomes.RAST.CDS.142 or Carnobacterium_maltaromaticum_A41_bc85__testmultiplegenomes.RAST.CDS.2336)

3. D Fructose 1 phosphate D glyceraldehyde 3 phosphate lyase, EC 4.1.2.13
   D-Fructose 1-phosphate ⇌ Dihydroxyacetone phosphate + D-Glyceraldehyde  (cytosol)
   Genes: Carnobacterium_maltaromaticum_A41_bc85__testmultiplegenomes.RAST.CDS.216

4. Protein Npai phosphohistidine sugar Npai phosphotransferase, EC 2.7.1.69
   L Sorbose + nprsphis ⇌ srbL1p + phis  (cytosol)
   Genes: Carnobacterium_maltaromaticum_A41_bc85__testmultiplegenomes.RAST.CDS.136 or Carnobacterium_maltaromaticum_A41_bc85__testmultiplegenomes.RAST.CDS.1190 or Carnobacterium_maltaromaticum_A41_bc85__testmultiplegenomes.RAST.CDS.1191 or Carnobacterium_maltaromaticum_A41_bc85__testmultiplegenomes.RAST.CDS.4290

Subsystem: Fructose and mannose metabolism